One subsystem of AGORA2 Escherichia coli 6 0172, a genome-scale metabolic model of Escherichia coli 6 0172, version 2.01: 37 reactions and 40 genes.

reaction | equation | compartment | EC | gene rule | PMID
2-Aryl-2-methylmalonate carboxy-lyase | 2-Aryl-2-methylmalonate + proton ⇌ 2-Arylpropionate + Carbon dioxide | cytosol | - | BC30_RS09700 or WP_001283490.1 | -
alcophosphamide:NAD+ oxidoreductase | Aldophosphamide + proton + Nicotinamide adenine dinucleotide - reduced ⇌ Alcophosphamide + Nicotinamide adenine dinucleotide | cytosol | - | BC30_RS14645 or BC30_RS22235 or BC30_RS16110 or BC30_RS00245 or BC30_RS03510 | -
2-carboxybenzaldehyde dehydrogenase | Water + Nicotinamide adenine dinucleotide + o-Formylbenzoic acid ⇌ 2 proton + Nicotinamide adenine dinucleotide - reduced + Phthalate | cytosol | - | BC30_RS04450 or WP_000799956.1 | -
Cyclohexylamine:oxygen oxidoreductase (deaminating) | Cyclohexylamine + Water + O2 → Cyclohexanone + Hydrogen peroxide + Ammonium | cytosol | - | BC30_RS08380 or WP_001094279.1 | -
(1-Hydroxycyclohexan-1-yl)acetyl-CoA cyclohexanone-lyase | (1-Hydroxycyclohexan-1-yl)acetyl-CoA ⇌ Acetyl-CoA + Cyclohexanone + proton | cytosol | - | WP_001013510.1 or BC30_RS22100 | -
cyclohexane-1,2-dione acylhydrolase (decyclizing) | 6-Oxohexanoate + proton ⇌ Cyclohexan-1,2-dione + Water | cytosol | - | BC30_RS10825 | -
cis-2-Chloro-4-carboxymethylenebut-2-en-1,4-olide cis-trans-isomerase | cis-2-Chlorodienelactone ⇌ trans-2-Chlorodienelactone | cytosol | - | WP_001303591.1 or BC30_RS10830 | -
cis-3-Chloro-2-propene-1-ol:NAD+ oxidoreductase | cis-3-Chloro-2-propene-1-ol + Nicotinamide adenine dinucleotide ⇌ cis-3-Chloroallyl aldehyde + proton + Nicotinamide adenine dinucleotide - reduced | cytosol | - | BC30_RS00245 or BC30_RS16110 or BC30_RS03510 or BC30_RS22235 or BC30_RS14645 | -
Cephalosporin-C acetylhdrolase | Cephalosporin C + Water ⇌ Acetate + Deacetylcephalosporin C + proton | cytosol | - | WP_072140340.1 | -
Dichloromethane chloride-lyase (chloride-hydrolysing) | Dichloromethane + Water ⇌ 2 Hydrochloric Acid + formaldehyde | cytosol | - | BC30_RS06130 or WP_000281680.1 or BC30_RS02285 | -
formaldehyde:NAD+ oxidoreductase (mycothiol-formylating) | formaldehyde + Mycothiol + Nicotinamide adenine dinucleotide ⇌ proton + Nicotinamide adenine dinucleotide - reduced + S-Formylmycothiol | cytosol | - | BC30_RS04450 or WP_000799956.1 | -
5,6-dihydro-5-fluorouracil amidohydrolase | 5,6-Dihydro-5-fluorouracil + Water ⇌ alpha-Fluoro-beta-ureidopropionic acid + proton | cytosol | - | BC30_RS00565 | -
5-deoxy-5-fluorocytidine aminohydrolase | 5-Deoxy-5-fluorocytidine + Water + proton ⇌ 5-Deoxy-5-fluorouridine + Ammonium | cytosol | - | BC30_RS21215 | -
N-Formimino-L-aspartate iminohydrolase | Water + N-Formimino-L-aspartate ⇌ N-Formyl-L-aspartate + Ammonium | cytosol | - | BC30_RS21280 | -
ATP:5-fluorodeoxyuridine 5-phosphotransferase | 5-Fluorodeoxyuridine + ATP ⇌ 5-Fluorodeoxyuridine monophosphate + ADP | cytosol | - | WP_001173673.1 | -
ATP:5-fluorouridine 5-phosphotransferase | 5-Fluorouridine + ATP ⇌ 5-Fluorouridine monophosphate + ADP | cytosol | - | BC30_RS07400 or WP_000808389.1 | -
5-fluorouridine monophosphate:diphosphate phospho-alpha-D-ribosyl-transferase | 5-Fluorouracil + proton + 5-Phospho-alpha-D-ribose 1-diphosphate ⇌ 5-Fluorouridine monophosphate + Diphosphate | cytosol | - | BC30_RS09955 or WP_000334221.1 | -
ATP:guanidinoethyyl-methyl-phosphate phosphotransferase | ATP + Guanidinoethyl methyl phosphate ⇌ ADP + proton + N-Phosphoguanidinoethyl methyl phosphate | cytosol | - | BC30_RS08750 or WP_000529576.1 | -
3-(hydroxyamino)phenol hydroxymutase | 3-Hydroxyaminophenol ⇌ Aminohydroquinone | cytosol | - | WP_010904532.1 | -
4-Hydroxybenzoylformate carboxy-lyase | 4-Hydroxybenzoylformate + proton ⇌ 4-Hydroxybenzaldehyde (iJN746) + Carbon dioxide | cytosol | - | BC30_RS12860 | -
Trichloroethanol:NAD+ Oxidoreductase | Chloral Hydrate + proton + Nicotinamide adenine dinucleotide - reduced → Trichloroethanol + Water + Nicotinamide adenine dinucleotide | cytosol | 1.1.1.1 | BC30_RS22235 or BC30_RS16110 or BC30_RS00245 or BC30_RS03510 or BC30_RS14645 | -
4-Hydroxymethylsalicylaldehyde: NAD+ Oxidoreductase | 2-Hydroxy-4-hydroxymethyl-benzaldehyde + Water + Nicotinamide adenine dinucleotide ⇌ 4-Hydroxymethylsalicylate + 2 proton + Nicotinamide adenine dinucleotide - reduced | cytosol | - | WP_000799956.1 or BC30_RS04450 | -
1-Hydroxy-2-naphthaldehyde: NAD+ Oxidoreductase | 1-Hydroxy-2-naphthaldehyde + Water + Nicotinamide adenine dinucleotide ⇌ 1-Hydroxy-2-naphthoate + 2 proton + Nicotinamide adenine dinucleotide - reduced | cytosol | - | WP_000799956.1 or BC30_RS04450 | -
2-hydroxy-6-oxocyclohexane-1-carbonyl-CoA hydrolase (decyclizing) | 6-Oxo-2-hydroxycyclohexane-1-carboxyl-CoA + Water ⇌ 3-Hydroxypimelyl-CoA + proton | cytosol | - | BC30_RS22085 or BC30_RS10740 | -
4-hydroxy-5-phenyltetrahydro-1,3-oxazin-2-one:NAD+ oxidoreductase | 4-Hydroxy-5-phenyltetrahydro-1,3-oxazin-2-one + Nicotinamide adenine dinucleotide ⇌ 5-Phenyl-1,3-oxazinane-2,4-dione + proton + Nicotinamide adenine dinucleotide - reduced | cytosol | - | BC30_RS16110 or BC30_RS00245 or BC30_RS03510 or BC30_RS22235 or BC30_RS14645 | -
3-Isopropylbut-3-enoyl-CoA thioesterase | 3-Isopropylbut-3-enoyl-CoA + Water ⇌ 3-Isopropylbut-3-enoic acid + Coenzyme A + 2 proton | cytosol | - | BC30_RS22085 or BC30_RS10740 | -
2-Ketocyclohexane-1-carboxyl-CoA Hydrolase | 2-Oxocyclohexane-1-carbonyl-CoA + Water ⇌ 2 proton + Pimeloyl-CoA | cytosol | - | BC30_RS22085 or BC30_RS10740 | -
ATP:5-methyldeoxycytidine-5-phosphate phosphotransferase | ATP + Deoxy-5-methylcytidylate ⇌ 5-Methyldeoxycytidine diphosphate + ADP | cytosol | - | WP_000224573.1 | -
3-Methylsalicylaldehyde: NAD+ Oxidoreductase | Water + 2-Hydroxy-3-methylbenzaldehyde + Nicotinamide adenine dinucleotide ⇌ 3-Methylsalicylate + 2 proton + Nicotinamide adenine dinucleotide - reduced | cytosol | - | BC30_RS04450 or WP_000799956.1 | -
1-Naphthaldehyde: NAD+ Oxidoreductase | 1-Naphthaldehyde + Water + Nicotinamide adenine dinucleotide ⇌ alpha-Naphthoic acid + 2 proton + Nicotinamide adenine dinucleotide - reduced | cytosol | - | BC30_RS04450 or WP_000799956.1 | -
2-Naphthaldehyde: NAD+ Oxidoreductase | 2-Naphthaldehyde + Water + Nicotinamide adenine dinucleotide ⇌ beta-Naphthoic acid + 2 proton + Nicotinamide adenine dinucleotide - reduced | cytosol | - | BC30_RS04450 or WP_000799956.1 | -
Penicillin hydrolase | Water + Penicillin ⇌ proton + Penicilloic acid | cytosol | - | BC30_RS00565 | -
Penicillin G Hydrolase | Water + Penicillin G → Benzylpenicilloic acid + proton | cytosol | - | BC30_RS00565 | -
2-phenyl-1,3-propanediol monocarbamate:NAD+ oxidoreductase | 2-Phenyl-1,3-propanediol monocarbamate + Nicotinamide adenine dinucleotide ⇌ 3-Carbamoyl-2-phenylpropionaldehyde + proton + Nicotinamide adenine dinucleotide - reduced | cytosol | - | BC30_RS22235 or BC30_RS00245 or BC30_RS16110 or BC30_RS03510 or BC30_RS14645 | -
trans-3-Chloro-2-propene-1-ol:NAD+ oxidoreductase | Nicotinamide adenine dinucleotide + trans-3-Chloro-2-propene-1-ol ⇌ proton + Nicotinamide adenine dinucleotide - reduced + trans-3-Chloroallyl aldehyde | cytosol | - | BC30_RS14645 or BC30_RS03510 or BC30_RS16110 or BC30_RS00245 or BC30_RS22235 | -
6-thioinosine 5-monophosphate:NAD+ oxidoreductase | 6-Thioinosine 5-monophosphate + Water + Nicotinamide adenine dinucleotide ⇌ 6-Thioxanthine 5-monophosphate + proton + Nicotinamide adenine dinucleotide - reduced | cytosol | - | WP_001299507.1 | -
ATP:viomycin O-phosphotransferase | ATP + Viomycin ⇌ ADP + proton + O-Phosphoviomycin | cytosol | - | WP_000024297.1 or BC30_RS17950 or BC30_RS01115 or WP_000002907.1 | -

Genes: BC30_RS09700, WP_001283490.1, BC30_RS14645, BC30_RS22235, BC30_RS16110, BC30_RS00245, BC30_RS03510, BC30_RS04450, WP_000799956.1, BC30_RS08380, WP_001094279.1, BC30_RS10825, WP_001303591.1, BC30_RS10830, WP_072140340.1, BC30_RS06130, WP_000281680.1, BC30_RS02285, BC30_RS00565, BC30_RS21215, BC30_RS21280, WP_001173673.1, BC30_RS07400, WP_000808389.1, BC30_RS09955, WP_000334221.1, BC30_RS08750, WP_000529576.1, WP_010904532.1, BC30_RS12860, WP_001013510.1, BC30_RS22100, BC30_RS22085, BC30_RS10740, WP_000224573.1, WP_001299507.1, WP_000024297.1, BC30_RS17950, BC30_RS01115, WP_000002907.1

Subsystem: Xenobiotics metabolism